Path2Models BMID000000140745: Glycerolipid metabolism
Organism: Vibrio cholerae serotype O1 (strain MJ-1236)
12 reactions and 11 genes.
The model assigns no subsystems; reactions are grouped by the KEGG pathway of their KEGG reaction, so a group may be only a fragment of its pathway. Arrows are two-way because the pipeline did not curate directions.

1. ATP:(R)-glycerate 3-phosphotransferase, EC 2.7.1.31
   H(+) + 3-phospho-D-glycerate + ADP <=> D-glycerate + ATP  (intracellular)
   Genes: VCD_000428

2. D-Glyceraldehyde:NAD+ oxidoreductase, EC 1.2.1.3
   H2O + D-glyceraldehyde + NAD(+) <=> 2 H(+) + NADH(2-) + D-glycerate  (intracellular)
   Genes: VCD_002555 or VCD_003508

3. triacylglycerol acylhydrolase, EC 3.1.1.3, 3.1.1.34, 3.1.1.79
   H2O + a triacylglycerol <=> H(+) + 1,2-diacyl-sn-glycerol + fatty acid anion  (intracellular)
   Genes: VCD_000032

4. 1,2-diacyl-sn-glycerol acylhydrolase, EC 3.1.1.-, 3.1.1.3, 3.1.1.79
   H2O + 1,2-diacyl-sn-glycerol <=> H(+) + a monoacylglycerol + fatty acid anion  (intracellular)
   Genes: VCD_000032

5. ATP:1,2-diacylglycerol 3-phosphotransferase, EC 2.7.1.107
   H(+) + a 1,2-diacylglycerol-3-phosphate + ADP <=> ATP + 1,2-diacyl-sn-glycerol  (intracellular)
   Genes: VCD_000605

6. 1,2-diacyl-sn-glycerol 3-phosphate phosphohydrolase, EC 3.1.3.4, 3.1.3.81
   1,2-diacyl-sn-glycerol + phosphate <=> a 1,2-diacylglycerol-3-phosphate + H2O  (intracellular)
   Genes: VCD_000605

7. acyl-CoA:1-acyl-sn-glycerol-3-phosphate 2-O-acyltransferase, EC 2.3.1.51
   a 1,2-diacylglycerol-3-phosphate + CoA <=> 1-acyl-sn-glycerol 3-phosphate + acyl-CoA  (intracellular)
   Genes: VCD_001845

8. acyl-CoA:sn-glycerol-3-phosphate 1-O-acyltransferase, EC 2.3.1.15
   CoA + 1-acyl-sn-glycerol 3-phosphate <=> acyl-CoA + sn-glycerol 3-phosphate(2-)  (intracellular)
   Genes: VCD_001082 or VCD_001560 or VCD_002343

9. acyl-CoA:1,2-diacyl-sn-glycerol O-acyltransferase, EC 2.3.1.20
   CoA + a triacylglycerol <=> acyl-CoA + 1,2-diacyl-sn-glycerol  (intracellular)
   Genes: VCD_000032

10. ATP:glycerol 3-phosphotransferase, EC 2.7.1.30
   H(+) + sn-glycerol 3-phosphate(2-) + ADP <=> ATP + alditol  (intracellular)
   Genes: VCD_000575

11. sn-glycerol-3-phosphate phosphohydrolase, EC 3.1.3.21
   H2O + sn-glycerol 3-phosphate(2-) <=> alditol + phosphate  (intracellular)
   Genes: VCD_000575

12. Digalactosyl-diacylglycerol galactohydrolase, EC 3.2.1.22
   3-[alpha-D-galactosyl-(1->6)-beta-D-galactosyl]-1,2-diacyl-sn-glycerol + H2O <=> D-galactopyranose + 1,2-diacyl-3-beta-D-galactosyl-sn-glycerol  (intracellular)
   Genes: VCD_002687